486.36 (emmamglass/PATHGENN): Drug metabolism - other enzymes
Organism: Neisseria lactamica
6 reactions and 5 genes.
The model file names no subsystems; reactions are grouped by the subsystem or pathway that their identifiers have in BiGG, VMH, KEGG or MetaCyc, so a group may be only a fragment of its pathway.
The model names genes by KEGG entries, such as dau:Daud_2046. These are probably homologs, not this organism's own genes.

- 5'-Deoxy-5-fluorocytidine + H2O + H+ <-> Doxifluridine + NH3 in the cytosol. 5'-deoxy-5-fluorocytidine aminohydrolase (EC 3.5.4.5), encoded by dau:Daud_2046.
- 6-Methylmercaptopurine + PRPP <-> 6-Methylthioinosine-5'-monophosphate + PPi + H+ in the cytosol. 6-Methylthiopurine 5'-Monophosphate Ribonucleotide:Diphosphate Phospho-D-Ribosyltransferase (EC 2.4.2.8), encoded by nla:NLA_2780.
- Mercaptopurine + PRPP <-> 6-Thioinosine 5'-monophosphate + PPi + H+ in the cytosol. 6-Thioinosine 5'-Monophosphate:Diphosphate Phospho-D-Ribosyltransferase (EC 2.4.2.8), encoded by nla:NLA_2780.
- 6-Thioinosine 5'-monophosphate + H2O + NAD <-> 6-Thioxanthine 5'-monophosphate + NADH + H+ in the cytosol. 6-thioinosine 5'-monophosphate:NAD+ oxidoreductase (EC 1.1.1.205), encoded by ftu:FTT_1317c or nme:NMB1201.
- H2O + ATP + L-Glutamine + 6-Thioxanthine 5'-monophosphate <-> 6-Thioguanosine monophosphate + PPi + AMP + L-Glutamate + 3 H+ in the cytosol. 6-Thioxanthine 5'-Monophosphate:L-Glutamine Amido-Ligase (Amp-Forming) (EC 6.3.5.2), encoded by nla:NLA_18660.
- Thioguanine + PRPP <-> PPi + H+ + 6-Thioguanosine monophosphate in the cytosol. 6-Thioguanosine Monophosphate:Diphosphate Phospho-D-Ribosyltransferase (EC 2.4.2.8), encoded by nla:NLA_2780.